NT5048 (franciscozorrilla/melanie_screen_GEMs): Transport, Outer Membrane Porin
Organism: an organism or community that the file does not name
45 reactions and 1 gene.
The model file names no subsystems; reactions are grouped by the subsystem or pathway that their identifiers have in BiGG, VMH, KEGG or MetaCyc, so a group may be only a fragment of its pathway.

- L-alanine-D-glutamate-meso-2,6-diaminoheptanedioate-D-alanine [extracellular space] ⇌ L-alanine-D-glutamate-meso-2,6-diaminoheptanedioate-D-alanine [periplasm]. LalaDgluMdapDala (pentapeptide) transport via diffusion (extracellular to periplasm), no gene assigned.
- N-Acetyl-D-glucosamine [extracellular space] ⇌ N-Acetyl-D-glucosamine [periplasm]. N-Acetyl-D-glucosamine transport via diffusion (extracellular to periplasm), no gene assigned.
- Adenine [extracellular space] ⇌ Adenine [periplasm]. Adenine transport via diffusion (extracellular to periplasm), no gene assigned.
- L-Alanine [extracellular space] ⇌ L-Alanine [periplasm]. L-alanine transport via diffusion (extracellular to periplasm), no gene assigned.
- N-Acetyl-D-glucosamine(anhydrous)N-Acetylmuramic acid [extracellular space] ⇌ N-Acetyl-D-glucosamine(anhydrous)N-Acetylmuramic acid [periplasm]. GlcNAc-anhMurNAc transport via diffusion (extracellular to periplasm), no gene assigned.
- L-Arginine [extracellular space] ⇌ L-Arginine [periplasm]. L-arginine transport via diffusion (extracellular to periplasm), no gene assigned.
- L-Aspartate [extracellular space] ⇌ L-Aspartate [periplasm]. L-aspartate transport via diffusion (extracellular to periplasm), no gene assigned.
- Cadmium [extracellular space] ⇌ Cadmium [periplasm]. Cadmium (Cd+2) transport via diffusion (extracellular to periplasm), no gene assigned.
- Cys-Gly [extracellular space] ⇌ Cys-Gly [periplasm]. L-Cysteinylglycine transport via diffusion (extracellular to periplasm), no gene assigned.
- Cytosine [extracellular space] ⇌ Cytosine [periplasm]. Cytosine transport via diffusion (extracellular to periplasm), no gene assigned.
- Cu2+ [extracellular space] ⇌ Cu2+ [periplasm]. Copper (Cu+2) transport via diffusion (extracellular to periplasm), no gene assigned.
- Fructoselysine [extracellular space] ⇌ Fructoselysine [periplasm]. Fructoselysine transporter via diffusion (extracellular), no gene assigned.
- D-Fructose [extracellular space] ⇌ D-Fructose [periplasm]. D-fructose transport via diffusion (extracellular to periplasm), no gene assigned.
- Fumarate [extracellular space] ⇌ Fumarate [periplasm]. Fumarate transport via diffusion (extracellular to periplasm), no gene assigned.
- D-Galactose [extracellular space] ⇌ D-Galactose [periplasm]. D-galactose transport via diffusion (extracellular to periplasm), no gene assigned.
- D-Glucose [extracellular space] ⇌ D-Glucose [periplasm]. Glucose transport via diffusion (extracellular to periplasm), no gene assigned.
- L-Glutamine [extracellular space] ⇌ L-Glutamine [periplasm]. L-glutamine transport via diffusion (extracellular to periplasm), no gene assigned.
- Glycine [extracellular space] ⇌ Glycine [periplasm]. Glycine transport via diffusion (extracellular to periplasm), no gene assigned.
- H2O [extracellular space] ⇌ H2O [periplasm]. H2O transport via diffusion (extracellular to periplasm), encoded by NZ_CP070062_1_1622 (can also be spontaneous).
- Hg2+ [extracellular space] ⇌ Hg2+ [periplasm]. Mercury (Hg+2) transport via diffusion (extracellular to periplasm), no gene assigned.
- L-Isoleucine [extracellular space] ⇌ L-Isoleucine [periplasm]. L-isoleucine transport via diffusion (extracellular to periplasm), no gene assigned.
- Potassium [extracellular space] ⇌ Potassium [periplasm]. Potassium transport via diffusion (extracellular to periplasm), no gene assigned.
- L-alanine-L-glutamate [extracellular space] ⇌ L-alanine-L-glutamate [periplasm]. L-alanyl-L-glutamate transport via diffusion (extracellular to periplasm), no gene assigned.
- L-Leucine [extracellular space] ⇌ L-Leucine [periplasm]. L-leucine transport via diffusion (extracellular to periplasm), no gene assigned.
- Lipoate [extracellular space] ⇌ Lipoate [periplasm]. Lipoate transport via diffusion (extracellular to periplasm), no gene assigned.
- L-Lysine [extracellular space] ⇌ L-Lysine [periplasm]. L-lysine transport via diffusion (extracellular to periplasm), no gene assigned.
- L-Malate [extracellular space] ⇌ L-Malate [periplasm]. Malate transport via diffusion (extracellular to periplasm), no gene assigned.
- Melibiose [extracellular space] ⇌ Melibiose [periplasm]. Melibiose transport via diffusion (extracellular to periplasm), no gene assigned.
- Magnesium [extracellular space] ⇌ Magnesium [periplasm]. Magnesium (Mg+2) transport via diffusion (extracellular to periplasm), no gene assigned.
- Nitrous oxide [extracellular space] ⇌ Nitrous oxide [periplasm]. Nitrious oxide transport via diffusion (extracellular to periplasm), no gene assigned.
- Ammonium [extracellular space] ⇌ Ammonium [periplasm]. Ammonia transport via diffusion (extracellular to periplasm), spontaneous (no gene).
- Nitrate [extracellular space] ⇌ Nitrate [periplasm]. Nitrate transport via diffusion (extracellular to periplasm), no gene assigned.
- Ornithine [extracellular space] ⇌ Ornithine [periplasm]. Ornithine transport via diffusion (extracellular to periplasm), no gene assigned.
- L-Prolinylglycine [extracellular space] ⇌ L-Prolinylglycine [periplasm]. L-Prolinylglycine transport via diffusion (extracellular to periplasm), no gene assigned.
- L-Proline [extracellular space] ⇌ L-Proline [periplasm]. L-proline transport via diffusion (extracellular to periplasm), no gene assigned.
- Putrescine [extracellular space] ⇌ Putrescine [periplasm]. Putrescine transport via diffusion (extracellular to periplasm), no gene assigned.
- Raffinose [extracellular space] ⇌ Raffinose [periplasm]. Raffinose transport transport via diffusion extracellular to periplasm, no gene assigned.
- D-Ribose [extracellular space] ⇌ D-Ribose [periplasm]. Ribose transport via diffusion (extracellular to periplasm), no gene assigned.
- Sulfite [extracellular space] ⇌ Sulfite [periplasm]. Sulfite transport via diffusion (extracellular to periplasm), no gene assigned.
- Sulfate [extracellular space] ⇌ Sulfate [periplasm]. Sulfate transport via diffusion (extracellular to periplasm), no gene assigned.
- Succinate [extracellular space] ⇌ Succinate [periplasm]. Succinate transport via diffusion (extracellular to periplasm), no gene assigned.
- Sucrose [extracellular space] ⇌ Sucrose [periplasm]. Sucrose transport transport via diffusion (extracellular to periplasm), no gene assigned.
- Tetrathionate [extracellular space] ⇌ Tetrathionate [periplasm]. Tetrathionate transport via diffusion extracellular to periplasm, no gene assigned.
- L-Threonine [extracellular space] ⇌ L-Threonine [periplasm]. L-threonine transport via diffusion (extracellular to periplasm), no gene assigned.
- L-Xylulose [extracellular space] ⇌ L-Xylulose [periplasm]. L-xylulose transport via diffusion (extracellular to periplasm), no gene assigned.